A KEGG organism pathway
Organism: Serratia fonticola DSM 4576 (Prokaryotes > Bacteria > Enterobacteria > Serratia)
Projected from a reference pathway through KEGG orthologs, so not all of it need apply to this organism.

[Reaction sequence 1 (genes listed for only part of it)]
1. Chorismate => 2-Amino-2-deoxyisochorismate. 2-Amino-2-deoxyisochorismate + L-Glutamate <=> Chorismate + L-Glutamine (R08956, EC 2.6.1.86). Catalysed by 2-amino-4-deoxychorismate synthase: WN53_03385.
2. 2-Amino-2-deoxyisochorismate => (5S,6S)-6-Amino-5-hydroxycyclohexa-1,3-diene-1-carboxylate. 2-Amino-2-deoxyisochorismate + H2O <=> (5S,6S)-6-Amino-5-hydroxycyclohexa-1,3-diene-1-carboxylate + Pyruvate (R11463, EC 3.3.2.15). Catalysed by trans-2,3-dihydro-3-hydroxyanthranilic acid synthase: WN53_03390.
3. (5S,6S)-6-Amino-5-hydroxycyclohexa-1,3-diene-1-carboxylate <=> (1R,6S)-6-Amino-5-oxocyclohex-2-ene-1-carboxylate (R09707, EC 5.3.3.17). Catalysed by trans-2,3-dihydro-3-hydroxyanthranilate isomerase: WN53_03375.
4. (1R,6S)-6-Amino-5-oxocyclohex-2-ene-1-carboxylate => (1R,5aS,6R)-4a-Hydroxy-1,4,4a,5,5a,6,9,10a-octahydrophenazine-1,6-dicarboxylate. 2 (1R,6S)-6-Amino-5-oxocyclohex-2-ene-1-carboxylate <=> (1R,5aS,6R)-4a-Hydroxy-1,4,4a,5,5a,6,9,10a-octahydrophenazine-1,6-dicarboxylate + H2O (R11568). Catalysed by phenazine biosynthesis protein: WN53_03395.
5. (1R,5aS,6R)-4a-Hydroxy-1,4,4a,5,5a,6,9,10a-octahydrophenazine-1,6-dicarboxylate => (1R,6R)-1,4,5,5a,6,9-Hexahydrophenazine-1,6-dicarboxylate. (1R,5aS,6R)-4a-Hydroxy-1,4,4a,5,5a,6,9,10a-octahydrophenazine-1,6-dicarboxylate <=> (1R,6R)-1,4,5,5a,6,9-Hexahydrophenazine-1,6-dicarboxylate + H2O (R11569). Catalysed by phenazine biosynthesis protein: WN53_03395.
6. (1R,6R)-1,4,5,5a,6,9-Hexahydrophenazine-1,6-dicarboxylate => (1R,10aS)-1,4,10,10a-Tetrahydrophenazine-1-carboxylate. (1R,6R)-1,4,5,5a,6,9-Hexahydrophenazine-1,6-dicarboxylate + Oxygen <=> (1R,10aS)-1,4,10,10a-Tetrahydrophenazine-1-carboxylate + Hydrogen peroxide + CO2 (R11570). Non-enzymatic.
7. (1R,10aS)-1,4,10,10a-Tetrahydrophenazine-1-carboxylate => (10aS)-10,10a-Dihydrophenazine-1-carboxylate. (1R,10aS)-1,4,10,10a-Tetrahydrophenazine-1-carboxylate + Oxygen <=> (10aS)-10,10a-Dihydrophenazine-1-carboxylate + Hydrogen peroxide (R11491, EC 1.10.3.16). Catalysed by dihydrophenazinedicarboxylate synthase: WN53_03370.
8. (10aS)-10,10a-Dihydrophenazine-1-carboxylate <=> 5,10-Dihydrophenazine-1-carboxylate (R11576). Non-enzymatic.
9. 5,10-Dihydrophenazine-1-carboxylate => Phenazine-1-carboxylate. 5,10-Dihydrophenazine-1-carboxylate + Oxygen <=> Phenazine-1-carboxylate + Hydrogen peroxide (R11577). Non-enzymatic.
10. Phenazine-1-carboxylate => 5-Methylphenazine-1-carboxylate. Reaction R11533. No gene is listed for this step.
11. 5-Methylphenazine-1-carboxylate => Pyocyanine. Reaction R11346. No gene is listed for this step.

[Further reactions]
* Chorismate => Anthranilate. Chorismate + L-Glutamine <=> Anthranilate + Pyruvate + L-Glutamate (R00986, EC 4.1.3.27). Catalysed by anthranilate synthase component I: WN53_22105; anthranilate synthase component II: WN53_22110.
* (1R,6R)-1,4,5,5a,6,9-Hexahydrophenazine-1,6-dicarboxylate => (1R,10aS)-1,4,10,10a-Tetrahydrophenazine-1,6-dicarboxylate. (1R,6R)-1,4,5,5a,6,9-Hexahydrophenazine-1,6-dicarboxylate + Oxygen <=> (1R,10aS)-1,4,10,10a-Tetrahydrophenazine-1,6-dicarboxylate + Hydrogen peroxide (R11489, EC 1.10.3.16). Catalysed by dihydrophenazinedicarboxylate synthase: WN53_03370.
* (1R,10aS)-1,4,10,10a-Tetrahydrophenazine-1,6-dicarboxylate => (5aS)-5,5a-Dihydrophenazine-1,6-dicarboxylate. (1R,10aS)-1,4,10,10a-Tetrahydrophenazine-1,6-dicarboxylate + Oxygen <=> (5aS)-5,5a-Dihydrophenazine-1,6-dicarboxylate + Hydrogen peroxide (R11490, EC 1.10.3.16). Catalysed by dihydrophenazinedicarboxylate synthase: WN53_03370.
* (1R)-1,4,5,10-Tetrahydrophenazine-1-carboxylate => 5,10-Dihydrophenazine-1-carboxylate. (1R)-1,4,5,10-Tetrahydrophenazine-1-carboxylate + Oxygen <=> 5,10-Dihydrophenazine-1-carboxylate + Hydrogen peroxide (R11492, EC 1.10.3.16). Catalysed by dihydrophenazinedicarboxylate synthase: WN53_03370.

This pathway is Phenazine biosynthesis - Serratia fonticola DSM 4576.
KEGG pathway sfw00405
Class: Metabolism > Biosynthesis of other secondary metabolites
